Pathway: Nicotinate and nicotinamide metabolism - Shewanella sp. MTB7
KEGG pathway shem00760
Organism: Shewanella sp. MTB7 (Prokaryotes > Bacteria > other Gammaproteobacteria > Shewanella)
Genes are placed on KEGG's reference pathway by orthology. The organism may not use every step.
Only part of this genome's gene assignments is listed here.
Class: Metabolism > Metabolism of cofactors and vitamins

## NAD biosynthesis, aspartate => quinolinate => NAD (module M00115, complete in this genome)
Step 1: L-Aspartate => Iminoaspartate. L-Aspartate + Oxygen <=> Iminoaspartate + Hydrogen peroxide (R00481, EC 1.4.3.16). Catalysed by L-aspartate oxidase: nadB (HWQ47_07455).
Step 2: Iminoaspartate => Quinolinate. Quinolinate + 2 H2O + Orthophosphate <=> Iminoaspartate + Glycerone phosphate (R04292, EC 2.5.1.72). Catalysed by quinolinate synthase: nadA (HWQ47_12880).
Step 3: Quinolinate => Nicotinate D-ribonucleotide. Nicotinate D-ribonucleotide + Diphosphate + CO2 <=> Quinolinate + 5-Phospho-alpha-D-ribose 1-diphosphate (R03348, EC 2.4.2.19). Catalysed by nicotinate-nucleotide pyrophosphorylase (carboxylating): nadC (HWQ47_25105).
Step 4: Nicotinate D-ribonucleotide <=> Deamino-NAD+. ATP + Nicotinate D-ribonucleotide <=> Diphosphate + Deamino-NAD+ (R03005, EC 2.7.7.18). Catalysed by nicotinate-nucleotide adenylyltransferase: nadD (HWQ47_20900).
Step 5: Deamino-NAD+ => NAD+. ATP + Deamino-NAD+ + Ammonia <=> AMP + Diphosphate + NAD+ (R00189, EC 6.3.1.5). Catalysed by NAD+ synthase: nadE (HWQ47_15440).

## Further reactions
Nicotinate D-ribonucleotide => Nicotinate D-ribonucleoside. Nicotinate D-ribonucleotide + H2O <=> Nicotinate D-ribonucleoside + Orthophosphate (R03346, EC 3.1.3.5). Catalysed by 5'/3'-nucleotidase: surE (HWQ47_19120); 5'-nucleotidase / UDP-sugar diphosphatase: ushA (HWQ47_10880), ushA (HWQ47_10885), ushA (HWQ47_22565).
Nicotinate D-ribonucleoside <=> Nicotinate. Nicotinate D-ribonucleoside + Orthophosphate <=> Nicotinate + alpha-D-Ribose 1-phosphate + H+ (R02295, EC 2.4.2.1). Catalysed by purine-nucleoside phosphorylase: deoD (HWQ47_19590), deoD (HWQ47_20210), deoD (HWQ47_22555).
Deamino-NAD+ => Nicotinate D-ribonucleotide. Deamino-NAD+ + H2O <=> AMP + Nicotinate D-ribonucleotide (R03004, EC 3.6.1.9). Catalysed by nucleoside triphosphate diphosphatase: mazG (HWQ47_19155).
NAD+ => Nicotinamide D-ribonucleotide. NAD+ + H2O <=> AMP + Nicotinamide D-ribonucleotide (R00103, EC 3.6.1.9). Catalysed by nucleoside triphosphate diphosphatase: mazG.
Nicotinamide D-ribonucleotide <=> NAD+. ATP + Nicotinamide D-ribonucleotide <=> Diphosphate + NAD+ (R00137, EC 2.7.7.18). Catalysed by nicotinate-nucleotide adenylyltransferase: nadD.
NAD+ => NADP+. ATP + NAD+ <=> ADP + NADP+ (R00104, EC 2.7.1.23). Catalysed by NAD+ kinase: nadK (HWQ47_19985).
NAD+ => Nicotinamide. NAD+ + Histone N6-acetyl-L-lysine + H2O <=> Nicotinamide + Histone-L-lysine + O-Acetyl-ADP-ribose + H+ (R10633, EC 2.3.1.286). Catalysed by NAD-dependent protein deacetylase/lipoamidase: cobB (HWQ47_16215).
NAD+ => Nicotinamide. NAD+ + Protein N6-acetyl-L-lysine + H2O <=> Nicotinamide + Protein lysine + O-Acetyl-ADP-ribose + H+ (R10634, EC 2.3.1.286). Catalysed by NAD-dependent protein deacetylase/lipoamidase: cobB.
NAD+ <=> NADP+. NADPH + NAD+ + H+ <=> NADP+ + NADH + H+ (R13176, EC 7.1.1.1). Catalysed by proton-translocating NAD(P)+ transhydrogenase subunit beta: pntB (HWQ47_15625).
Nicotinamide D-ribonucleotide => Nicotinamide-beta-riboside. Nicotinamide D-ribonucleotide + H2O <=> Nicotinamide-beta-riboside + Orthophosphate (R02323, EC 3.1.3.5). Catalysed by 5'/3'-nucleotidase: surE; 5'-nucleotidase / UDP-sugar diphosphatase: ushA.
Nicotinamide-beta-riboside <=> Nicotinamide. Nicotinamide-beta-riboside + Orthophosphate <=> Nicotinamide + alpha-D-Ribose 1-phosphate (R02294, EC 2.4.2.1). Catalysed by purine-nucleoside phosphorylase: deoD.

## Modules complete in this genome
NAD biosynthesis, aspartate => quinolinate => NAD (M00115)
